Atrazine degradation - Rhodopseudomonas sp. P2A-2r
KEGG pathway rhor00791
Organism: Rhodopseudomonas sp. P2A-2r (Prokaryotes > Bacteria > Alphaproteobacteria > Rhodopseudomonas)
The steps and any description are KEGG's general ones. This genome's genes are matched to them by orthology.
Only part of this genome's gene assignments is listed here.
Class: Metabolism > Xenobiotics biodegradation and metabolism

[Reactions]
- Urea => CO2. Urea + H2O <=> CO2 + 2 Ammonia (R00131, EC 3.5.1.5). Catalysed by urease subunit alpha: ureC (ONR75_27395); urease subunit beta: ONR75_27400; urease subunit gamma: ONR75_27405.
- Urea-1-carboxylate => CO2. Urea-1-carboxylate + H2O <=> 2 CO2 + 2 Ammonia (R00005, EC 3.5.1.54). Catalysed by allophanate hydrolase: atzF (ONR75_02940), ONR75_03535.
- Urea => HCO3-. Urea + 2 H2O <=> HCO3- + 2 Ammonia (R13420, EC 3.5.1.5). Catalysed by urease subunit alpha: ureC; urease subunit beta: ONR75_27400; urease subunit gamma: ONR75_27405.
- 1-Carboxybiuret => Urea-1,3-dicarboxylate. 1-Carboxybiuret + H2O <=> Urea-1,3-dicarboxylate + Ammonia (R12333, EC 3.5.1.131). Catalysed by 1-carboxybiuret hydrolase: ONR75_02925.
- Biuret => Urea-1-carboxylate. Biuret + H2O <=> Urea-1-carboxylate + Ammonia (R05563, EC 3.5.1.84). Catalysed by biuret amidohydrolase: ONR75_02945, ONR75_11565.
